Citric acid cycle in Enterococcus faecium LCT EF128
Subsystem of AGORA2 Enterococcus faecium LCT EF128, a genome-scale metabolic model of Enterococcus faecium LCT EF128, version 2.01. It holds 8 reactions and 8 genes.

reaction | equation | compartment | EC | gene rule | PMID
Malate Dehydrogenase | L-malate + NAD+ <=> H+ + NADH + Oxaloacetate | cytosol | 1.1.1.299, 1.1.1.37 | 1178528.3.1307_38.peg or 1178528.3.2265_38.peg | -
ITP oxaloacetate carboxy lyase adding ITP phosphoenolpyruvate forming, irreversible | ITP(3-) + Oxaloacetate => CO2 + IDP(3-) + Phosphoenolpyruvate | cytosol | - | WP_002323324.1 or Y7G_RS0103245 | -
phosphoenolpyruvate carboxykinase | ATP + Oxaloacetate => ADP + CO2 + Phosphoenolpyruvate | cytosol | 4.1.1.49 | 1178528.3.462_20.peg | -
malic enzyme (NAD) | L-malate + NAD+ => CO2 + NADH + Pyruvate | cytosol | 1.1.1.38 | Y7G_RS0103385 | -
fumarate reductase | Fumarate + Menaquinol 8 => Menaquinone 8 + Succinate | cytosol | 1.3.99.1 | 1178528.3.620_22.peg | -
succinate dehydrogenase | FAD + Succinate <=> FADH2 + Fumarate | cytosol | 1.3.5.2 | Y7G_RS0103225 | -
fumarate reductase | 2-Demethylmenaquinol 8 + Fumarate => 2-Demethylmenaquinone 8 + Succinate | cytosol | 1.3.99.1 | 1178528.3.620_22.peg | -
fumarate reductase | Fumarate + Ubiquinol-8 => Ubiquinone-8 + Succinate | cytosol | 1.3.99.1 | - | -